One subsystem of AGORA2 Escherichia coli DEC4B, a genome-scale metabolic model of Escherichia coli DEC4B, version 2.01: 16 reactions and 21 genes.

reaction | equation | compartment | EC | gene rule | PMID
5aizc decarboxylase | 5-amino-1-(5-phospho-D-ribosyl)imidazole-4-carboxylate + H+ → 5-amino-1-(5-phospho-D-ribosyl)imidazole + CO2 | cytosol | 4.1.1.21 | (BC31_RS23900 and BC31_RS23895) or BC31_RS23900 or BC31_RS23895 | -
5-Hydroxyisourate amidohydrolase | 5-Hydroxyisourate + H2O ⇌ 5-Hydroxy-2-oxo-4-ureido-2,5-dihydro-1H-imidazole-5-carboxylate + H+ | cytosol | - | WP_000126564.1 or BC31_RS20280 | -
Adenosine Deaminase | Adenosine + H2O + H+ → Inosine + Ammonium | cytosol | 3.5.4.4 | BC31_RS16690 or WP_000567512.1 | -
Purine-Nucleoside Phosphorylase (Inosine) | Inosine + phosphate ⇌ Hypoxanthine + alpha-D-Ribose 1-phosphate | cytosol | 2.4.2.1, 2.4.2.15 | BC31_RS01595 or WP_000224877.1 | -
Purine-Nucleoside Phosphorylase (Deoxyinosine) | Deoxyinosine + phosphate ⇌ 2-Deoxy-D-ribose 1-phosphate + Hypoxanthine | cytosol | 2.4.2.1, 2.4.2.4 | BC31_RS01595 or WP_000224877.1 | -
Purine-Nucleoside Phosphorylase (Deoxyadenosine) | 2-deoxyadenosine + phosphate ⇌ 2-Deoxy-D-ribose 1-phosphate + Adenine | cytosol | 2.4.2.1 | BC31_RS01595 or WP_000224877.1 | -
Purine-Nucleoside Phosphorylase (Deoxyguanosine) | Deoxyguanosine + phosphate ⇌ 2-Deoxy-D-ribose 1-phosphate + Guanine | cytosol | 2.4.2.1, 2.4.2.4 | BC31_RS01595 or WP_000224877.1 | -
Guanine Deaminase | Guanine + H2O + H+ → Ammonium + Xanthine | cytosol | 3.5.4.3 | (BC31_RS09630 or WP_000012247.1) or (WP_000567512.1 or BC31_RS16690) | -
Xanthine phosphoribosyltransferase, reversible | Diphosphate + Xanthosine 5-phosphate ⇌ 5-Phospho-alpha-D-ribose 1-diphosphate + Xanthine | cytosol | 2.4.2.22, 2.4.2.8 | BC31_RS00905 or BC31_RS25335 or WP_001291990.1 | -
Xanthine:NAD+ Oxidoreductase | H2O + NAD+ + Xanthine → H+ + NADH + Urate | cytosol | 1.17.1.4 | BC31_RS25135 or (BC31_RS09710 and BC31_RS09700 and BC31_RS09705) | -
Purine-Nucleoside Phosphorylase (Guanosine) | Guanosine + phosphate ⇌ Guanine + alpha-D-Ribose 1-phosphate | cytosol | 2.4.2.1, 2.4.2.15 | BC31_RS01595 or WP_000224877.1 | -
Purine nucleoside:orthophosphate ribosyltransferase | Nebularine + phosphate ⇌ Purine + alpha-D-Ribose 1-phosphate | cytosol | - | WP_000224877.1 | -
adenosine hydrolase | Adenosine + H2O → Adenine + D-ribose | cytosol | 3.2.2.8 | BC31_RS01370 or BC31_RS13145 | -
5-Nucleotidase (IMP) | H2O + IMP → Inosine + phosphate | cytosol | 3.1.3.5, 3.1.3.99 | BC31_RS24130 | -
ureidoglycolate dehydrogenase | NAD+ + (-)-Ureidoglycolate → H+ + NADH + Oxalureate | cytosol | 1.1.1.154 | BC31_RS23925 or BC31_RS23925 | -
(S)-urdglyc[c]:nad[c]P+ oxidoreductase | NADP+ + (-)-Ureidoglycolate ⇌ H+ + NADPH + Oxalureate | cytosol | 1.1.1.154 | BC31_RS23925 or BC31_RS23925 | -

Genes: BC31_RS23900, BC31_RS23895, WP_000126564.1, BC31_RS20280, BC31_RS16690, WP_000567512.1, BC31_RS01370, BC31_RS13145, BC31_RS09630, WP_000012247.1, BC31_RS24130, WP_000224877.1, BC31_RS01595, BC31_RS23925, BC31_RS00905, BC31_RS25335, WP_001291990.1, BC31_RS25135, BC31_RS09710, BC31_RS09700, BC31_RS09705

Subsystem: Purine catabolism